Glycine and Serine Metabolism in Saccharomyces cerevisiae S288C
Subsystem of Results_151012_glucose_0.25_iMM904_NADcorrected_1127_FTHFLm_YPD_g_m_n_c (tlawrence3/Tasmanian-Devil), a genome-scale metabolic model of Saccharomyces cerevisiae S288C. It holds 4 reactions and 8 genes.
The model file names no subsystems; reactions are grouped by the subsystem or pathway that their identifiers have in BiGG, VMH, KEGG or MetaCyc, so a group may be only a fragment of its pathway.

- L_Serine + 5 6 7 8 Tetrahydrofolate <=> Glycine + 5 10 Methylenetetrahydrofolate in the cytosol. Glycine hydroxymethyltransferase, reversible (EC 2.1.2.1), encoded by SHM2.
- Glycine + 5 6 7 8 Tetrahydrofolate => CO2 + 5 10 Methylenetetrahydrofolate in the mitochondrion. Glycine cleavage system  mitochondrial (EC 1.4.4.2, 1.8.1.4, 2.1.2.10), encoded by GCV1 and GCV2 and GCV3 and LPD1.
- L Aspartate 4 semialdehyde => L_Homoserine in the cytosol. Homoserine dehydrogenase  NADH   irreversible (EC 1.1.1.3), encoded by HOM6.
- L_Serine => Pyruvate in the cytosol. L-serine deaminase (EC 4.3.1.15, 4.3.1.17, 4.3.1.19), encoded by CHA1 or SDL1.

Genes: SHM2, GCV1, GCV2, GCV3, LPD1, HOM6, CHA1, SDL1